1349827.3 (emmamglass/PATHGENN): Peptidoglycan biosynthesis
Organism: Campylobacter jejuni subsp. jejuni M129
6 reactions and 8 genes.
The model file names no subsystems; reactions are grouped by the subsystem or pathway that their identifiers have in BiGG, VMH, KEGG or MetaCyc, so a group may be only a fragment of its pathway.
Gene identifiers with a prefix, such as kim:G3T16_04170, appear to be sequence matches in KEGG and can belong to other species.

1. Udp-N-Acetylmuramoyl-L-Alanyl-D-Glutamyl-L-Lysine:Alanyl-D-Alanine Ligase (Adp-Forming) (rxn03140_c), EC 6.3.2.10
   UDP-N-acetylmuramoyl-L-alanyl-D-glutamyl-L-lysine + ATP + Ala-Ala ⇌ UDP-N-acetylmuramoyl-L-alanyl-D-glutamyl-L-lysyl-D-alanyl-D-alanine + ADP + Phosphate + H+  (cytosol)
   Genes: kim:G3T16_04170 or hmo:HM1_1592 or cjl:PJ17_03860

2. Undecaprenyl-diphosphate phosphohydrolase (rxn03901_c), EC 3.6.1.27
   Bactoprenyl diphosphate + H2O → Undecaprenylphosphate + Phosphate + 2 H+  (cytosol)
   Genes: cjl:PJ17_01030 or psed:DM292_00360

3. Udpmurac(Oyl-L-Ala-D-Gamma-Glu-L-Lys-D-Ala-D-Ala):Undecaprenyl-Phosphate Phospho-N-Acetylmuramoyl-Pentapeptide-Transferase (rxn03903_c), EC 2.7.8.13
   UDPMurAc(oyl-L-Ala-D-gamma-Glu-L-Lys-D-Ala-D-Ala) + Undecaprenylphosphate ⇌ MurAc(oyl-L-Ala-D-gamma-Glu-L-Lys-D-Ala-D-Ala)-diphospho- undecaprenol + UMP  (cytosol)
   Genes: cjl:PJ17_02130

4. Udp-N-Acetylmuramoyl-L-Alanyl-Gamma-D-Glutamyl-Meso-2,6-Diaminopimeloyl-D-Alanyl-D-Alanine:Undecaprenyl-Phosphate Phospho-N-Acetylmuramoyl-Pentapeptide-Transferase (rxn03904_c), EC 2.7.8.13
   Undecaprenylphosphate + UDP-N-acetylmuramoyl-L-alanyl-D-glutamyl-6-carboxy-L-lysyl-D-alanyl- D-alanine ⇌ Undecaprenyl-diphospho-N-acetylmuramoyl-L-alanyl-D-glutamyl-meso-2-6-diaminopimeloyl-D-alanyl-D-alanine + UMP  (cytosol)
   Genes: cjl:PJ17_02130

5. Udp-N-Acetyl-D-Glucosamine:Undecaprenyl-Diphospho-N-Acetylmuramoyl-L-Alanyl-Gamma-D-Glutamyl-Meso-2,6-Diaminopimeloyl-D-Alanyl-D-Alanine 4-Beta-N-Acetylglucosaminlytransferase (rxn03408_c), EC 2.4.1.227
   Undecaprenyl-diphospho-N-acetylmuramoyl-L-alanyl-D-glutamyl-meso-2-6-diaminopimeloyl-D-alanyl-D-alanine + UDP-N-acetylglucosamine ⇌ Undecaprenyl-diphospho-N-acetylmuramoyl--N-acetylglucosamine-L-ala-D-glu-meso-2-6-diaminopimeloyl-D-ala-D-ala + UDP  (cytosol)
   Genes: lxy:O159_16300 or cje:Cj1039

6. Udp-N-Acetyl-D-Glucosamine:N-Acetyl-Alpha-D-Muramyl(Oyl-L-Ala-Gamma-D-Glu-L-Lys-D-Ala-D-Ala)-Diphosphoundecaprenol 4-Beta-N-Acetylglucosaminlytransferase (rxn03933_c), EC 2.4.1.227
   UDP-N-acetylglucosamine + MurAc(oyl-L-Ala-D-gamma-Glu-L-Lys-D-Ala-D-Ala)-diphospho- undecaprenol ⇌ Undecaprenyl-diphospho-N-acetylmuramoyl-(N-acetylglucosamine)-L-alanyl-gamma-D-glutamyl-L-lysyl-D-alanyl-D-alanine + UDP  (cytosol)
   Genes: lxy:O159_16300 or cje:Cj1039